A KEGG organism pathway
Organism: Silicimonas algicola (Prokaryotes > Bacteria > Alphaproteobacteria > Silicimonas)
Projected from a reference pathway through KEGG orthologs, so not all of it need apply to this organism.

## Reactions
- Nitrite => Nitric oxide. Nitric oxide + H2O + Ferricytochrome c <=> Nitrite + Ferrocytochrome c + H+ (R00783, EC 1.7.2.1). Catalysed by nitrite reductase (NO-forming): nirK (EF888_10900), nirK (EF888_16845).
- Nitrite => Nitric oxide. Nitric oxide + H2O + Oxidized azurin <=> Nitrite + Reduced azurin + H+ (R00785, EC 1.7.2.1). Catalysed by nitrite reductase (NO-forming): nirK.

This pathway is Nitrogen cycle - Silicimonas algicola.
KEGG pathway salo01310
Class: Pathway map
